One subsystem of Path2Models BMID000000141007, a genome-scale metabolic model of Bradyrhizobium sp. (strain ORS278): 25 reactions and 34 genes.
The model assigns no subsystems; reactions are grouped by the KEGG pathway of their KEGG reaction, so a group may be only a fragment of its pathway. Arrows are two-way because the pipeline did not curate directions.

1. oxalosuccinate carboxy-lyase (2-oxoglutarate-forming), EC 1.1.1.41, 1.1.1.42, 4.1.1.-
   H(+) + oxalatosuccinate(3-) <=> CO(2) + 2-oxoglutarate  (intracellular)
   Genes: BRADO2759

2. 2-oxoglutarate:ferredoxin oxidoreductase (decarboxylating), EC 1.2.7.3
   2 H(+) + CO(2) + 2 reduced ferredoxin + succinyl-CoA(5-) <=> CoA + 2 oxidized ferredoxin + 2-oxoglutarate  (intracellular)
   Genes: BRADO5801 or BRADO5802 or BRADO0406 or BRADO0407 or BRADO0409 or BRADO4083

3. R00621, EC 1.2.4.2
   2 H(+) + 2-oxoglutarate + Thiamine diphosphate <=> CO(2) + 3-Carboxy-1-hydroxypropyl-ThPP  (intracellular)
   Genes: BRADO0406 or BRADO0407 or BRADO0409 or BRADO4083 or BRADO5801 or BRADO5802

4. R03316, EC 1.2.4.2
   [Dihydrolipoyllysine-residue succinyltransferase] S-succinyldihydrolipoyllysine + Thiamine diphosphate <=> 3-Carboxy-1-hydroxypropyl-ThPP + Enzyme N6-(lipoyl)lysine  (intracellular)
   Genes: BRADO0406 or BRADO0407 or BRADO0409 or BRADO4083 or BRADO5801 or BRADO5802

5. R03270, EC 1.2.4.1
   H(+) + [Dihydrolipoyllysine-residue acetyltransferase] S-acetyldihydrolipoyllysine + Thiamine diphosphate <=> 2-Hydroxyethyl-ThPP + Enzyme N6-(lipoyl)lysine  (intracellular)
   Genes: BRADO2485 or BRADO4086 or BRADO4087 or BRADO0409 or BRADO4083 or BRADO4084

6. pyruvate:thiamin diphosphate acetaldehydetransferase (decarboxylating), EC 1.2.4.1, 2.2.1.6, 4.1.1.1
   H(+) + H(+) + pyruvate + Thiamine diphosphate <=> CO(2) + 2-Hydroxyethyl-ThPP  (intracellular)
   Genes: BRADO2485 or BRADO4086 or BRADO4087 or BRADO1452 or BRADO1717 or BRADO2591 or BRADO4456 or BRADO5562 or BRADO5564 or BRADO0409 or BRADO4083 or BRADO4084

7. ATP:oxaloacetate carboxy-lyase (transphosphorylating;phosphoenolpyruvate-forming), EC 4.1.1.49
   CO(2) + ADP + phosphoenolpyruvate <=> ATP + oxaloacetate  (intracellular)
   Genes: BRADO0741 or BRADO2580

8. acetyl-CoA:oxaloacetate C-acetyltransferase (thioester-hydrolysing), EC 2.3.3.1, 2.3.3.3, 4.1.3.7
   H2O + acetyl-CoA(4-) + oxaloacetate <=> H(+) + CoA + citrate  (intracellular)
   Genes: BRADO0613 or BRADO0614 or BRADO4126 or BRADO0361

9. citrate hydro-lyase (cis-aconitate-forming), EC 4.2.1.3, 4.2.1.4
   H2O + cis-aconitate(3-) <=> citrate  (intracellular)
   Genes: BRADO0393

10. acetyl-CoA:oxaloacetate C-acetyltransferase [(pro-S)-carboxymethyl-forming, ADP-phosphorylating], EC 2.3.3.8, 4.1.3.6
   CoA + citrate + ATP <=> acetyl-CoA(4-) + oxaloacetate + ADP + phosphate  (intracellular)
   Genes: BRADO0613 or BRADO0614 or BRADO4126 or BRADO0361

11. acetyl-CoA:enzyme N6-(dihydrolipoyl)lysine S-acetyltransferase, EC 2.3.1.12
   dihydrolipoylprotein + acetyl-CoA(4-) <=> CoA + [Dihydrolipoyllysine-residue acetyltransferase] S-acetyldihydrolipoyllysine  (intracellular)
   Genes: BRADO4084 or BRADO0409 or BRADO2485 or BRADO4083 or BRADO4086 or BRADO4087

12. pyruvate:ferredoxin 2-oxidoreductase (CoA-acetylating), EC 1.2.7.-, 1.2.7.1
   H(+) + CO(2) + reduced ferredoxin + acetyl-CoA(4-) <=> CoA + oxidized ferredoxin + pyruvate  (intracellular)
   Genes: BRADO0409 or BRADO2485 or BRADO4083 or BRADO4084 or BRADO4086 or BRADO4087

13. (S)-malate:NAD+ oxidoreductase, EC 1.1.1.299, 1.1.1.37, 1.1.1.38
   H(+) + NADH(2-) + oxaloacetate <=> NAD(+) + (S)-malate  (intracellular)
   Genes: BRADO0403

14. (S)-malate hydro-lyase (fumarate-forming), EC 4.2.1.2
   H2O + fumarate(2-) <=> (S)-malate  (intracellular)
   Genes: BRADO5016 or BRADO5584

15. enzyme N6-(dihydrolipoyl)lysine:NAD+ oxidoreductase, EC 1.8.1.4
   H(+) + NADH(2-) + Enzyme N6-(lipoyl)lysine <=> dihydrolipoylprotein + NAD(+)  (intracellular)
   Genes: BRADO0409 or BRADO4083 or BRADO0406 or BRADO0407 or BRADO5801 or BRADO5802 or BRADO2485 or BRADO4084 or BRADO4086 or BRADO4087

16. succinyl-CoA:enzyme N6-(dihydrolipoyl)lysine S-succinyltransferase, EC 2.3.1.61
   dihydrolipoylprotein + succinyl-CoA(5-) <=> CoA + [Dihydrolipoyllysine-residue succinyltransferase] S-succinyldihydrolipoyllysine  (intracellular)
   Genes: BRADO0407 or BRADO0406 or BRADO0409 or BRADO4083 or BRADO5801 or BRADO5802

17. Isocitrate:NAD+ oxidoreductase (decarboxylating), EC 1.1.1.286, 1.1.1.41
   NAD(+) + isocitrate(3-) <=> NADH(2-) + CO(2) + 2-oxoglutarate  (intracellular)
   Genes: BRADO2759

18. GTP:oxaloacetate carboxy-lyase (adding GTP;phosphoenolpyruvate-forming), EC 4.1.1.32
   H(+) + oxaloacetate + GTP <=> CO(2) + GDP(2-) + phosphoenolpyruvate  (intracellular)
   Genes: BRADO0741 or BRADO2580

19. ITP:oxaloacetate carboxy-lyase (adding ITP; phosphoenolpyruvate-forming), EC 4.1.1.32, 4.1.1.49
   H(+) + CO(2) + phosphoenolpyruvate + IDP <=> ITP(3-) + oxaloacetate  (intracellular)
   Genes: BRADO0741 or BRADO2580

20. Succinate:CoA ligase (IDP-forming), EC 6.2.1.4
   H(+) + phosphate + IDP + succinyl-CoA(5-) <=> CoA + succinate(2-) + ITP(3-)  (intracellular)
   Genes: BRADO0404 or BRADO0405

21. Succinate:CoA ligase (ADP-forming), EC 6.2.1.4, 6.2.1.5
   ADP + phosphate + succinyl-CoA(5-) <=> CoA + succinate(2-) + ATP  (intracellular)
   Genes: BRADO0404 or BRADO0405

22. Succinate:CoA ligase (GDP-forming), EC 6.2.1.4
   H(+) + CoA + succinate(2-) + GTP <=> GDP(2-) + phosphate + succinyl-CoA(5-)  (intracellular)
   Genes: BRADO0404 or BRADO0405

23. Succinate:ubiquinone oxidoreductase, EC 1.3.5.1
   succinate(2-) + Ubiquinone <=> Ubiquinol + fumarate(2-)  (intracellular)
   Genes: BRADO0232 or BRADO0233 or BRADO0234 or BRADO0235 or BRADO5504

24. Isocitrate:NADP+ oxidoreductase, EC 1.1.1.42
   H(+) + oxalatosuccinate(3-) + NADPH <=> NADP(+) + isocitrate(3-)  (intracellular)
   Genes: BRADO2759

25. isocitrate hydro-lyase (cis-aconitate-forming), EC 4.2.1.3
   H2O + cis-aconitate(3-) <=> isocitrate(3-)  (intracellular)
   Genes: BRADO0393

Genes: BRADO2485, BRADO4086, BRADO4087, BRADO1452, BRADO1717, BRADO2591, BRADO4456, BRADO5562, BRADO5564, BRADO0409, BRADO4083, BRADO4084, BRADO0406, BRADO0407, BRADO5801, BRADO5802, BRADO0741, BRADO2580, BRADO0404, BRADO0405, BRADO2759, BRADO5016, BRADO5584, BRADO0393, BRADO0613, BRADO0614, BRADO4126, BRADO0361, BRADO0403, BRADO0232, BRADO0233, BRADO0234, BRADO0235, BRADO5504

Subsystem: Citrate cycle (TCA cycle)